AGORA2 Acinetobacter baumannii AB4A3: Histidine metabolism
Organism: Acinetobacter baumannii AB4A3
17 reactions and 24 genes.

- ATP + 5-Phospho-alpha-D-ribose 1-diphosphate → Diphosphate + 1-(5-Phosphoribosyl)-ATP in the cytosol. ATP phosphoribosyltransferase (EC 2.4.2.17), encoded by 1222032.3.1975_2.peg or 1222032.3.3740_1.peg.
- H2O + 1-(5-Phosphoribosyl)-ATP → H+ + Diphosphate + 1-(5-Phosphoribosyl)-AMP in the cytosol. phosphoribosyl-ATP pyrophosphatase (EC 3.6.1.31), encoded by 1222032.3.959_5_4.peg.
- H2O + 1-(5-Phosphoribosyl)-AMP → 1-(5-Phosphoribosyl)-5-[(5-phosphoribosylamino)methylideneamino]imidazole-4-carboxamide in the cytosol. phosphoribosyl-AMP cyclohydrolase (EC 3.5.4.19), encoded by 1222032.3.2584_5.peg or 1222032.3.959_5_4.peg.
- 1-(5-Phosphoribosyl)-5-[(5-phosphoribosylamino)methylideneamino]imidazole-4-carboxamide ⇌ 5-[(5-phospho-1-deoxyribulos-1-ylamino)methylideneamino]-1-(5-phosphoribosyl)imidazole-4-carboxamide in the cytosol. 1-(5-phosphoribosyl)-5-[(5-phosphoribosylamino)methylideneamino)imidazole-4-carboxamide isomerase (EC 5.3.1.16), encoded by 1222032.3.1497_6.peg.
- L-glutamine + 5-[(5-phospho-1-deoxyribulos-1-ylamino)methylideneamino]-1-(5-phosphoribosyl)imidazole-4-carboxamide → 5-Amino-1-(5-Phospho-D-ribosyl)imidazole-4-carboxamide + D-erythro-1-(Imidazol-4-yl)glycerol 3-phosphate + L-glutamate + H+ in the cytosol. Imidazole-glycerol-3-phosphate synthase (EC 2.4.2.-), encoded by 1222032.3.1494_7.peg.
- D-erythro-1-(Imidazol-4-yl)glycerol 3-phosphate → H2O + 3-(Imidazol-4-yl)-2-oxopropyl phosphate in the cytosol. imidazoleglycerol-phosphate dehydratase (EC 4.2.1.19), encoded by 1222032.3.1493_8.peg.
- 2-Oxoglutarate + L-Histidinol phosphate ⇌ L-glutamate + 3-(Imidazol-4-yl)-2-oxopropyl phosphate in the cytosol. Histidinol-phosphate aminotransferase (EC 2.6.1.9), encoded by 1222032.3.3738_9.peg.
- H2O + L-Histidinol phosphate → L-Histidinol + phosphate in the cytosol. histidinol-phosphatase (EC 3.1.3.15), no gene assigned.
- H2O + L-Histidinol + 2 NAD+ → 3 H+ + L-histidine + 2 NADH in the cytosol. histidinol dehydrogenase (EC 1.1.1.23), encoded by 1222032.3.3739_15.peg.
- L-histidine → Ammonium + Urocanate in the cytosol. Histidase (EC 4.3.1.3), encoded by B821_RS0106235.
- H2O + Urocanate → 4-Imidazolone-5-propanoate in the cytosol. Urocanase (EC 4.2.1.49), encoded by B821_RS0106240.
- 4-Imidazolone-5-propanoate + H2O → N-Formimidoyl-L-glutamate + H+ in the cytosol. Imidazolonepropionase (EC 3.5.2.7), encoded by B821_RS0106225.
- N-Formimidoyl-L-glutamate + H2O + H+ → Formamide + L-glutamate in the cytosol. formimidoylglutamase (EC 3.5.3.8), encoded by B821_RS0106220.
- L-Histidinol + NAD+ ⇌ H+ + L-Histidinal + NADH in the cytosol. L-histidinol:NAD+ oxidoreductase, encoded by B821_RS0119115.
- H2O + L-Histidinal + NAD+ → 2 H+ + L-histidine + NADH in the cytosol. L-histidinal:NAD+ oxidoreductase, encoded by B821_RS0119115.
- H2O + imidazole-4-acetaldehyde + NAD+ → 2 H+ + imidazol-4-ylacetate + NADH in the cytosol. Imidazole Acetaldeyde Dehydrogenase (EC 1.2.1.3), encoded by B821_RS0100400 or B821_RS0104260 or B821_RS0110880 or B821_RS0116235 or B821_RS0101520 or B821_RS0103735 or B821_RS0106605.
- H2O + Indole-3-acetamide → indole-3-acetate + Ammonium in the cytosol. iad[c] amidohydrolase (EC 3.5.1.4), encoded by B821_RS0119740 or B821_RS0115240 or B821_RS0118930.